A KEGG organism pathway
Organism: Providencia manganoxydans (Prokaryotes > Bacteria > Enterobacteria > Providencia)
Projected from a reference pathway through KEGG orthologs, so not all of it need apply to this organism.
Only part of this genome's gene assignments is listed here.

Reaction sequence 1 (genes listed for only part of it):
Step 1: Acetyl-[acyl-carrier protein] + Malonyl-[acyl-carrier protein] => Acetoacetyl-[acp]. Acetyl-[acyl-carrier protein] + Malonyl-[acyl-carrier protein] <=> Acetoacetyl-[acp] + CO2 + Acyl-carrier protein (R04355, EC 2.3.1.179, 2.3.1.41). Catalysed by 3-oxoacyl-[acyl-carrier-protein] synthase I: fabB (JI723_07840); 3-oxoacyl-[acyl-carrier-protein] synthase II: fabF (JI723_08800).
Step 2: Acetoacetyl-[acp] => (3R)-3-Hydroxybutanoyl-[acyl-carrier protein]. Reaction R04533.
Step 3: (3R)-3-Hydroxybutanoyl-[acyl-carrier protein] => But-2-enoyl-[acyl-carrier protein]. (3R)-3-Hydroxybutanoyl-[acyl-carrier protein] <=> But-2-enoyl-[acyl-carrier protein] + H2O (R04428, EC 4.2.1.59). Catalysed by 3-hydroxyacyl-[acyl-carrier protein] dehydratase / trans-2-decenoyl-[acyl-carrier protein] isomerase: fabA (JI723_13570); 3-hydroxyacyl-[acyl-carrier-protein] dehydratase: fabZ (JI723_15695).
Step 4: But-2-enoyl-[acyl-carrier protein] => Butyryl-[acp]. Butyryl-[acp] + NAD+ <=> But-2-enoyl-[acyl-carrier protein] + NADH + H+ (R04429, EC 1.3.1.9). Catalysed by enoyl-[acyl-carrier protein] reductase I: fabI (JI723_11565). Alternatively: Butyryl-[acp] + NADP+ <=> But-2-enoyl-[acyl-carrier protein] + NADPH + H+ (R04430, EC 1.3.1.10). Catalysed by enoyl-[acyl-carrier protein] reductase I: fabI.
Step 5: Butyryl-[acp] + Malonyl-[acyl-carrier protein] => 3-Oxohexanoyl-[acp]. Butyryl-[acp] + Malonyl-[acyl-carrier protein] <=> 3-Oxohexanoyl-[acp] + CO2 + Acyl-carrier protein (R04952, EC 2.3.1.179, 2.3.1.41). Catalysed by 3-oxoacyl-[acyl-carrier-protein] synthase I: fabB; 3-oxoacyl-[acyl-carrier-protein] synthase II: fabF.
Step 6: 3-Oxohexanoyl-[acp] => (3R)-3-Hydroxyhexanoyl-[acyl-carrier protein]. Reaction R04953.
Step 7: (3R)-3-Hydroxyhexanoyl-[acyl-carrier protein] => trans-Hex-2-enoyl-[acp]. (3R)-3-Hydroxyhexanoyl-[acyl-carrier protein] <=> trans-Hex-2-enoyl-[acp] + H2O (R04954, EC 4.2.1.59). Catalysed by 3-hydroxyacyl-[acyl-carrier protein] dehydratase / trans-2-decenoyl-[acyl-carrier protein] isomerase: fabA; 3-hydroxyacyl-[acyl-carrier-protein] dehydratase: fabZ.
Step 8: trans-Hex-2-enoyl-[acp] => Hexanoyl-[acp]. Hexanoyl-[acp] + NAD+ <=> trans-Hex-2-enoyl-[acp] + NADH + H+ (R04955, EC 1.3.1.9). Catalysed by enoyl-[acyl-carrier protein] reductase I: fabI. Alternatively: Hexanoyl-[acp] + NADP+ <=> trans-Hex-2-enoyl-[acp] + NADPH + H+ (R04956, EC 1.3.1.10). Catalysed by enoyl-[acyl-carrier protein] reductase I: fabI.
Step 9: Hexanoyl-[acp] + Malonyl-[acyl-carrier protein] => 3-Oxooctanoyl-[acp]. Hexanoyl-[acp] + Malonyl-[acyl-carrier protein] <=> 3-Oxooctanoyl-[acp] + CO2 + Acyl-carrier protein (R04957, EC 2.3.1.179, 2.3.1.41). Catalysed by 3-oxoacyl-[acyl-carrier-protein] synthase I: fabB; 3-oxoacyl-[acyl-carrier-protein] synthase II: fabF.
Step 10: 3-Oxooctanoyl-[acp] => (3R)-3-Hydroxyoctanoyl-[acyl-carrier protein]. Reaction R04536.
Step 11: (3R)-3-Hydroxyoctanoyl-[acyl-carrier protein] => trans-Oct-2-enoyl-[acp]. (3R)-3-Hydroxyoctanoyl-[acyl-carrier protein] <=> trans-Oct-2-enoyl-[acp] + H2O (R04537, EC 4.2.1.59). Catalysed by 3-hydroxyacyl-[acyl-carrier protein] dehydratase / trans-2-decenoyl-[acyl-carrier protein] isomerase: fabA; 3-hydroxyacyl-[acyl-carrier-protein] dehydratase: fabZ.
Step 12: trans-Oct-2-enoyl-[acp] => Octanoyl-[acp]. Octanoyl-[acp] + NAD+ <=> trans-Oct-2-enoyl-[acp] + NADH + H+ (R04958, EC 1.3.1.9). Catalysed by enoyl-[acyl-carrier protein] reductase I: fabI. Alternatively: Octanoyl-[acp] + NADP+ <=> trans-Oct-2-enoyl-[acp] + NADPH + H+ (R04959, EC 1.3.1.10). Catalysed by enoyl-[acyl-carrier protein] reductase I: fabI.
Step 13: Octanoyl-[acp] + Malonyl-[acyl-carrier protein] => 3-Oxodecanoyl-[acp]. Octanoyl-[acp] + Malonyl-[acyl-carrier protein] <=> 3-Oxodecanoyl-[acp] + CO2 + Acyl-carrier protein (R04960, EC 2.3.1.179, 2.3.1.41). Catalysed by 3-oxoacyl-[acyl-carrier-protein] synthase I: fabB; 3-oxoacyl-[acyl-carrier-protein] synthase II: fabF.
Step 14: 3-Oxodecanoyl-[acp] => (3R)-3-Hydroxydecanoyl-[acyl-carrier protein]. Reaction R04534.
Step 15: (3R)-3-Hydroxydecanoyl-[acyl-carrier protein] => trans-Dec-2-enoyl-[acp]. (3R)-3-Hydroxydecanoyl-[acyl-carrier protein] <=> trans-Dec-2-enoyl-[acp] + H2O (R04535, EC 4.2.1.59). Catalysed by 3-hydroxyacyl-[acyl-carrier protein] dehydratase / trans-2-decenoyl-[acyl-carrier protein] isomerase: fabA; 3-hydroxyacyl-[acyl-carrier-protein] dehydratase: fabZ.
Step 16: trans-Dec-2-enoyl-[acp] => Decanoyl-[acp]. Decanoyl-[acp] + NAD+ <=> trans-Dec-2-enoyl-[acp] + NADH + H+ (R04961, EC 1.3.1.9). Catalysed by enoyl-[acyl-carrier protein] reductase I: fabI. Alternatively: Decanoyl-[acp] + NADP+ <=> trans-Dec-2-enoyl-[acp] + NADPH + H+ (R04962, EC 1.3.1.10). Catalysed by enoyl-[acyl-carrier protein] reductase I: fabI.
Step 17: Decanoyl-[acp] + Malonyl-[acyl-carrier protein] => 3-Oxododecanoyl-[acp]. Decanoyl-[acp] + Malonyl-[acyl-carrier protein] <=> 3-Oxododecanoyl-[acp] + CO2 + Acyl-carrier protein (R04963, EC 2.3.1.179, 2.3.1.41). Catalysed by 3-oxoacyl-[acyl-carrier-protein] synthase I: fabB; 3-oxoacyl-[acyl-carrier-protein] synthase II: fabF.
Step 18: 3-Oxododecanoyl-[acp] => (3R)-3-Hydroxydodecanoyl-[acyl-carrier protein]. Reaction R04964.
Step 19: (3R)-3-Hydroxydodecanoyl-[acyl-carrier protein] => trans-Dodec-2-enoyl-[acp]. (3R)-3-Hydroxydodecanoyl-[acyl-carrier protein] <=> trans-Dodec-2-enoyl-[acp] + H2O (R04965, EC 4.2.1.59). Catalysed by 3-hydroxyacyl-[acyl-carrier protein] dehydratase / trans-2-decenoyl-[acyl-carrier protein] isomerase: fabA; 3-hydroxyacyl-[acyl-carrier-protein] dehydratase: fabZ.
Step 20: trans-Dodec-2-enoyl-[acp] => Dodecanoyl-[acyl-carrier protein]. Dodecanoyl-[acyl-carrier protein] + NAD+ <=> trans-Dodec-2-enoyl-[acp] + NADH + H+ (R04724, EC 1.3.1.9). Catalysed by enoyl-[acyl-carrier protein] reductase I: fabI. Alternatively: Dodecanoyl-[acyl-carrier protein] + NADP+ <=> trans-Dodec-2-enoyl-[acp] + NADPH + H+ (R04725, EC 1.3.1.10). Catalysed by enoyl-[acyl-carrier protein] reductase I: fabI.
Step 21: Dodecanoyl-[acyl-carrier protein] + Malonyl-[acyl-carrier protein] => 3-Oxotetradecanoyl-[acp]. Dodecanoyl-[acyl-carrier protein] + Malonyl-[acyl-carrier protein] <=> 3-Oxotetradecanoyl-[acp] + CO2 + Acyl-carrier protein (R04726, EC 2.3.1.179, 2.3.1.41). Catalysed by 3-oxoacyl-[acyl-carrier-protein] synthase I: fabB; 3-oxoacyl-[acyl-carrier-protein] synthase II: fabF.
Step 22: 3-Oxotetradecanoyl-[acp] => (3R)-3-Hydroxytetradecanoyl-[acyl-carrier protein]. Reaction R04566.
Step 23: (3R)-3-Hydroxytetradecanoyl-[acyl-carrier protein] => trans-Tetradec-2-enoyl-[acp]. (3R)-3-Hydroxytetradecanoyl-[acyl-carrier protein] <=> trans-Tetradec-2-enoyl-[acp] + H2O (R04568, EC 4.2.1.59). Catalysed by 3-hydroxyacyl-[acyl-carrier protein] dehydratase / trans-2-decenoyl-[acyl-carrier protein] isomerase: fabA; 3-hydroxyacyl-[acyl-carrier-protein] dehydratase: fabZ.
Step 24: trans-Tetradec-2-enoyl-[acp] => Tetradecanoyl-[acp]. Tetradecanoyl-[acp] + NAD+ <=> trans-Tetradec-2-enoyl-[acp] + NADH + H+ (R04966, EC 1.3.1.9). Catalysed by enoyl-[acyl-carrier protein] reductase I: fabI. Alternatively: Tetradecanoyl-[acp] + NADP+ <=> trans-Tetradec-2-enoyl-[acp] + NADPH + H+ (R04967, EC 1.3.1.10). Catalysed by enoyl-[acyl-carrier protein] reductase I: fabI.
Step 25: Tetradecanoyl-[acp] + Malonyl-[acyl-carrier protein] => 3-Oxohexadecanoyl-[acp]. Tetradecanoyl-[acp] + Malonyl-[acyl-carrier protein] <=> 3-Oxohexadecanoyl-[acp] + CO2 + Acyl-carrier protein (R04968, EC 2.3.1.179, 2.3.1.41). Catalysed by 3-oxoacyl-[acyl-carrier-protein] synthase I: fabB; 3-oxoacyl-[acyl-carrier-protein] synthase II: fabF.
Step 26: 3-Oxohexadecanoyl-[acp] => (3R)-3-Hydroxypalmitoyl-[acyl-carrier protein]. Reaction R04543.
Step 27: (3R)-3-Hydroxypalmitoyl-[acyl-carrier protein] => trans-Hexadec-2-enoyl-[acp]. (3R)-3-Hydroxypalmitoyl-[acyl-carrier protein] <=> trans-Hexadec-2-enoyl-[acp] + H2O (R04544, EC 4.2.1.59). Catalysed by 3-hydroxyacyl-[acyl-carrier protein] dehydratase / trans-2-decenoyl-[acyl-carrier protein] isomerase: fabA; 3-hydroxyacyl-[acyl-carrier-protein] dehydratase: fabZ.
Step 28: trans-Hexadec-2-enoyl-[acp] => Hexadecanoyl-[acp]. Hexadecanoyl-[acp] + NAD+ <=> trans-Hexadec-2-enoyl-[acp] + NADH + H+ (R04969, EC 1.3.1.9). Catalysed by enoyl-[acyl-carrier protein] reductase I: fabI. Alternatively: Hexadecanoyl-[acp] + NADP+ <=> trans-Hexadec-2-enoyl-[acp] + NADPH + H+ (R04970, EC 1.3.1.10). Catalysed by enoyl-[acyl-carrier protein] reductase I: fabI.

Reaction sequence 2 (genes listed for only part of it):
Step 1: Palmitoyl-CoA => trans-Hexadec-2-enoyl-CoA. Palmitoyl-CoA + FAD <=> trans-Hexadec-2-enoyl-CoA + FADH2 (R01279, EC 1.3.99.-). Catalysed by acyl-CoA dehydrogenase: fadE (JI723_04675).
Step 2: trans-Hexadec-2-enoyl-CoA <=> (S)-3-Hydroxyhexadecanoyl-CoA. (S)-3-Hydroxyhexadecanoyl-CoA <=> trans-Hexadec-2-enoyl-CoA + H2O (R04738, EC 4.2.1.17). Catalysed by enoyl-CoA hydratase: JI723_01390; 3-hydroxyacyl-CoA dehydrogenase / enoyl-CoA hydratase / 3-hydroxybutyryl-CoA epimerase: fadJ (JI723_07670); 3-hydroxyacyl-CoA dehydrogenase / enoyl-CoA hydratase / 3-hydroxybutyryl-CoA epimerase / enoyl-CoA isomerase: fadB (JI723_03140).
Step 3: (S)-3-Hydroxyhexadecanoyl-CoA <=> 3-Oxopalmitoyl-CoA. (S)-3-Hydroxyhexadecanoyl-CoA + NAD+ <=> 3-Oxopalmitoyl-CoA + NADH + H+ (R04737, EC 1.1.1.35). Catalysed by 3-hydroxyacyl-CoA dehydrogenase / enoyl-CoA hydratase / 3-hydroxybutyryl-CoA epimerase: fadJ; 3-hydroxyacyl-CoA dehydrogenase / enoyl-CoA hydratase / 3-hydroxybutyryl-CoA epimerase / enoyl-CoA isomerase: fadB.
Step 4: 3-Oxopalmitoyl-CoA <=> Tetradecanoyl-CoA + Acetyl-CoA. Tetradecanoyl-CoA + Acetyl-CoA <=> CoA + 3-Oxopalmitoyl-CoA (R03991, EC 2.3.1.16). Catalysed by acetyl-CoA acyltransferase: fadA (JI723_03135), fadI (JI723_07665).
Step 5: Tetradecanoyl-CoA => trans-Tetradec-2-enoyl-CoA. Tetradecanoyl-CoA + FAD <=> trans-Tetradec-2-enoyl-CoA + FADH2 (R03990, EC 1.3.99.-). Catalysed by acyl-CoA dehydrogenase: fadE.
Step 6: trans-Tetradec-2-enoyl-CoA <=> (S)-3-Hydroxytetradecanoyl-CoA. (S)-3-Hydroxytetradecanoyl-CoA <=> trans-Tetradec-2-enoyl-CoA + H2O (R04740, EC 4.2.1.17). Catalysed by enoyl-CoA hydratase: JI723_01390; 3-hydroxyacyl-CoA dehydrogenase / enoyl-CoA hydratase / 3-hydroxybutyryl-CoA epimerase: fadJ; 3-hydroxyacyl-CoA dehydrogenase / enoyl-CoA hydratase / 3-hydroxybutyryl-CoA epimerase / enoyl-CoA isomerase: fadB.
Step 7: (S)-3-Hydroxytetradecanoyl-CoA <=> 3-Oxotetradecanoyl-CoA. (S)-3-Hydroxytetradecanoyl-CoA + NAD+ <=> 3-Oxotetradecanoyl-CoA + NADH (R04739, EC 1.1.1.35). Catalysed by 3-hydroxyacyl-CoA dehydrogenase / enoyl-CoA hydratase / 3-hydroxybutyryl-CoA epimerase: fadJ; 3-hydroxyacyl-CoA dehydrogenase / enoyl-CoA hydratase / 3-hydroxybutyryl-CoA epimerase / enoyl-CoA isomerase: fadB.
Step 8: 3-Oxotetradecanoyl-CoA <=> Lauroyl-CoA + Acetyl-CoA. Lauroyl-CoA + Acetyl-CoA <=> CoA + 3-Oxotetradecanoyl-CoA (R03858, EC 2.3.1.16). Catalysed by acetyl-CoA acyltransferase: fadA, fadI.
Step 9: Lauroyl-CoA => 2-trans-Dodecenoyl-CoA. Lauroyl-CoA + FAD <=> 2-trans-Dodecenoyl-CoA + FADH2 (R03857, EC 1.3.99.-). Catalysed by acyl-CoA dehydrogenase: fadE.
Step 10: 2-trans-Dodecenoyl-CoA <=> (S)-3-Hydroxydodecanoyl-CoA. (S)-3-Hydroxydodecanoyl-CoA <=> 2-trans-Dodecenoyl-CoA + H2O (R04170, EC 4.2.1.17). Catalysed by enoyl-CoA hydratase: JI723_01390; 3-hydroxyacyl-CoA dehydrogenase / enoyl-CoA hydratase / 3-hydroxybutyryl-CoA epimerase: fadJ; 3-hydroxyacyl-CoA dehydrogenase / enoyl-CoA hydratase / 3-hydroxybutyryl-CoA epimerase / enoyl-CoA isomerase: fadB.
Step 11: (S)-3-Hydroxydodecanoyl-CoA <=> 3-Oxododecanoyl-CoA. (S)-3-Hydroxydodecanoyl-CoA + NAD+ <=> 3-Oxododecanoyl-CoA + NADH + H+ (R04741, EC 1.1.1.35). Catalysed by 3-hydroxyacyl-CoA dehydrogenase / enoyl-CoA hydratase / 3-hydroxybutyryl-CoA epimerase: fadJ; 3-hydroxyacyl-CoA dehydrogenase / enoyl-CoA hydratase / 3-hydroxybutyryl-CoA epimerase / enoyl-CoA isomerase: fadB.
Step 12: 3-Oxododecanoyl-CoA <=> Decanoyl-CoA + Acetyl-CoA. Decanoyl-CoA + Acetyl-CoA <=> CoA + 3-Oxododecanoyl-CoA (R04742, EC 2.3.1.16). Catalysed by acetyl-CoA acyltransferase: fadA, fadI.
Step 13: Decanoyl-CoA => trans-Dec-2-enoyl-CoA. Decanoyl-CoA + FAD <=> trans-Dec-2-enoyl-CoA + FADH2 (R04754, EC 1.3.99.-). Catalysed by acyl-CoA dehydrogenase: fadE.
Step 14: trans-Dec-2-enoyl-CoA <=> (S)-Hydroxydecanoyl-CoA. (S)-Hydroxydecanoyl-CoA <=> trans-Dec-2-enoyl-CoA + H2O (R04744, EC 4.2.1.17). Catalysed by enoyl-CoA hydratase: JI723_01390; 3-hydroxyacyl-CoA dehydrogenase / enoyl-CoA hydratase / 3-hydroxybutyryl-CoA epimerase: fadJ; 3-hydroxyacyl-CoA dehydrogenase / enoyl-CoA hydratase / 3-hydroxybutyryl-CoA epimerase / enoyl-CoA isomerase: fadB.
Step 15: (S)-Hydroxydecanoyl-CoA <=> 3-Oxodecanoyl-CoA. Reaction R04743.
Step 16: 3-Oxodecanoyl-CoA <=> Octanoyl-CoA + Acetyl-CoA. Octanoyl-CoA + Acetyl-CoA <=> CoA + 3-Oxodecanoyl-CoA (R03778, EC 2.3.1.16). Catalysed by acetyl-CoA acyltransferase: fadA, fadI.
Step 17: Octanoyl-CoA => trans-Oct-2-enoyl-CoA. Octanoyl-CoA + FAD <=> trans-Oct-2-enoyl-CoA + FADH2 (R03777, EC 1.3.99.-). Catalysed by acyl-CoA dehydrogenase: fadE.
Step 18: trans-Oct-2-enoyl-CoA <=> (S)-3-Hydroxyoctanoyl-CoA. (S)-3-Hydroxyoctanoyl-CoA <=> trans-Oct-2-enoyl-CoA + H2O (R04746, EC 4.2.1.17). Catalysed by enoyl-CoA hydratase: JI723_01390; 3-hydroxyacyl-CoA dehydrogenase / enoyl-CoA hydratase / 3-hydroxybutyryl-CoA epimerase: fadJ; 3-hydroxyacyl-CoA dehydrogenase / enoyl-CoA hydratase / 3-hydroxybutyryl-CoA epimerase / enoyl-CoA isomerase: fadB.
Step 19: (S)-3-Hydroxyoctanoyl-CoA <=> 3-Oxooctanoyl-CoA. (S)-3-Hydroxyoctanoyl-CoA + NAD+ <=> 3-Oxooctanoyl-CoA + NADH + H+ (R04745, EC 1.1.1.35). Catalysed by 3-hydroxyacyl-CoA dehydrogenase / enoyl-CoA hydratase / 3-hydroxybutyryl-CoA epimerase: fadJ; 3-hydroxyacyl-CoA dehydrogenase / enoyl-CoA hydratase / 3-hydroxybutyryl-CoA epimerase / enoyl-CoA isomerase: fadB.
Step 20: 3-Oxooctanoyl-CoA <=> Hexanoyl-CoA + Acetyl-CoA. Hexanoyl-CoA + Acetyl-CoA <=> CoA + 3-Oxooctanoyl-CoA (R04747, EC 2.3.1.16). Catalysed by acetyl-CoA acyltransferase: fadA, fadI.
Step 21: Hexanoyl-CoA => trans-Hex-2-enoyl-CoA. Hexanoyl-CoA + FAD <=> trans-Hex-2-enoyl-CoA + FADH2 (R04751, EC 1.3.99.-). Catalysed by acyl-CoA dehydrogenase: fadE.
Step 22: trans-Hex-2-enoyl-CoA <=> (S)-Hydroxyhexanoyl-CoA. (S)-Hydroxyhexanoyl-CoA <=> trans-Hex-2-enoyl-CoA + H2O (R04749, EC 4.2.1.17). Catalysed by enoyl-CoA hydratase: JI723_01390; 3-hydroxyacyl-CoA dehydrogenase / enoyl-CoA hydratase / 3-hydroxybutyryl-CoA epimerase: fadJ; 3-hydroxyacyl-CoA dehydrogenase / enoyl-CoA hydratase / 3-hydroxybutyryl-CoA epimerase / enoyl-CoA isomerase: fadB.
Step 23: (S)-Hydroxyhexanoyl-CoA <=> 3-Oxohexanoyl-CoA. (S)-Hydroxyhexanoyl-CoA + NAD+ <=> 3-Oxohexanoyl-CoA + NADH + H+ (R04748, EC 1.1.1.35). Catalysed by 3-hydroxyacyl-CoA dehydrogenase / enoyl-CoA hydratase / 3-hydroxybutyryl-CoA epimerase: fadJ; 3-hydroxyacyl-CoA dehydrogenase / enoyl-CoA hydratase / 3-hydroxybutyryl-CoA epimerase / enoyl-CoA isomerase: fadB.
Step 24: 3-Oxohexanoyl-CoA <=> Butanoyl-CoA + Acetyl-CoA. Acetyl-CoA + Butanoyl-CoA <=> CoA + 3-Oxohexanoyl-CoA (R01177, EC 2.3.1.16, 2.3.1.9). Catalysed by acetyl-CoA C-acetyltransferase: JI723_00680; acetyl-CoA acyltransferase: fadA, fadI.
Step 25: Butanoyl-CoA <=> Crotonoyl-CoA. Butanoyl-CoA + FAD <=> FADH2 + Crotonoyl-CoA (R01175, EC 1.3.99.-). Catalysed by acyl-CoA dehydrogenase: fadE.
Step 26: Crotonoyl-CoA <=> (S)-3-Hydroxybutanoyl-CoA. (S)-3-Hydroxybutanoyl-CoA <=> Crotonoyl-CoA + H2O (R03026, EC 4.2.1.17). Catalysed by enoyl-CoA hydratase: JI723_01390; 3-hydroxyacyl-CoA dehydrogenase / enoyl-CoA hydratase / 3-hydroxybutyryl-CoA epimerase: fadJ; 3-hydroxyacyl-CoA dehydrogenase / enoyl-CoA hydratase / 3-hydroxybutyryl-CoA epimerase / enoyl-CoA isomerase: fadB.
Step 27: (S)-3-Hydroxybutanoyl-CoA <=> Acetoacetyl-CoA. (S)-3-Hydroxybutanoyl-CoA + NAD+ <=> Acetoacetyl-CoA + NADH + H+ (R01975, EC 1.1.1.35). Catalysed by 3-hydroxyacyl-CoA dehydrogenase / enoyl-CoA hydratase / 3-hydroxybutyryl-CoA epimerase: fadJ; 3-hydroxyacyl-CoA dehydrogenase / enoyl-CoA hydratase / 3-hydroxybutyryl-CoA epimerase / enoyl-CoA isomerase: fadB.
Step 28: Acetoacetyl-CoA <=> Acetyl-CoA. 2 Acetyl-CoA <=> CoA + Acetoacetyl-CoA (R00238, EC 2.3.1.16, 2.3.1.9). Catalysed by acetyl-CoA C-acetyltransferase: JI723_00680; acetyl-CoA acyltransferase: fadA, fadI.

Reaction sequence 3 (genes listed for only part of it):
Step 1: Acetyl-CoA => Malonyl-CoA. ATP + Acetyl-CoA + HCO3- <=> ADP + Orthophosphate + Malonyl-CoA (R00742, EC 6.4.1.2). Catalysed by acetyl-CoA carboxylase, biotin carboxylase subunit: accC (JI723_16670); acetyl-CoA carboxylase carboxyl transferase subunit alpha: accA (JI723_10530), accA (JI723_15670); acetyl-CoA carboxylase carboxyl transferase subunit beta: accD (JI723_07940); acetyl-CoA carboxylase biotin carboxyl carrier protein: accB (JI723_16665).
Step 2: Malonyl-CoA => Malonyl-[acyl-carrier protein]. Malonyl-CoA + Acyl-carrier protein <=> CoA + Malonyl-[acyl-carrier protein] (R01626, EC 2.3.1.39). Catalysed by [acyl-carrier-protein] S-malonyltransferase: fabD (JI723_08785).
Step 3: From the substrate of step 1: Acetyl-CoA => Acetyl-[acyl-carrier protein]. Reaction R01624.
Step 4: Acetyl-[acyl-carrier protein] + Malonyl-[acyl-carrier protein] => Acetoacetyl-[acp]. Reaction R04355 (fabB, fabF), as in step 1 of reaction sequence 1.

Further reactions:
- Hexadecanoic acid => Palmitoyl-CoA. ATP + Hexadecanoic acid + CoA <=> AMP + Palmitoyl-CoA + Diphosphate (R01280, EC 6.2.1.3). Catalysed by long-chain-fatty-acid---CoA ligase: fadD (JI723_10870).
- Hexadecanoyl-[acp] => 3-Oxostearoyl-[acp]. Hexadecanoyl-[acp] + Malonyl-[acyl-carrier protein] <=> 3-Oxostearoyl-[acp] + Acyl-carrier protein + CO2 (R07762, EC 2.3.1.179, 2.3.1.41). Catalysed by 3-oxoacyl-[acyl-carrier-protein] synthase I: fabB; 3-oxoacyl-[acyl-carrier-protein] synthase II: fabF.
- (3R)-3-Hydroxyoctadecanoyl-[acyl-carrier protein] => (2E)-Octadecenoyl-[acp]. (3R)-3-Hydroxyoctadecanoyl-[acyl-carrier protein] <=> (2E)-Octadecenoyl-[acp] + H2O (R07764, EC 2.3.1.-, 4.2.1.-). Catalysed by 3-hydroxyacyl-[acyl-carrier-protein] dehydratase: fabZ.
- (2E)-Octadecenoyl-[acp] => Octadecanoyl-[acyl-carrier protein]. (2E)-Octadecenoyl-[acp] + NADH + H+ <=> Octadecanoyl-[acyl-carrier protein] + NAD+ (R07765, EC 1.3.1.9). Catalysed by enoyl-[acyl-carrier protein] reductase I: fabI.

Name of this pathway: Fatty acid metabolism - Providencia manganoxydans
KEGG pathway pmag01212
Class: Pathway map

Modules complete in this genome:
- beta-Oxidation, acyl-CoA synthesis (M00086)
- Fatty acid biosynthesis, elongation (M00083)
- beta-Oxidation (M00087)
